Pathway: Nucleotide metabolism - Salipiger profundus
KEGG pathway tpro01232
Organism: Salipiger profundus (Prokaryotes > Bacteria > Alphaproteobacteria > Salipiger)
Derived from the reference map by orthology, which does not show that the pathway is active here.
Class: Pathway map

[Deoxyribonucleotide biosynthesis, ADP/GDP/CDP/UDP => dATP/dGTP/dCTP/dUTP (module M00053, complete in this genome)]
Step 1: ADP => dADP. dADP + Thioredoxin disulfide + H2O <=> Thioredoxin + ADP (R02017, EC 1.17.4.1). Catalysed by ribonucleoside-diphosphate reductase alpha chain: Ga0080559_TMP2761, Ga0080559_TMP2899, Ga0080559_TMP4060; ribonucleoside-diphosphate reductase beta chain: Ga0080559_TMP2900.
Step 2: dADP <=> dATP. ATP + dADP <=> ADP + dATP (R01137, EC 2.7.4.6). Catalysed by nucleoside-diphosphate kinase: Ga0080559_TMP4294.
Step 3: New starting compound: GDP => dGDP. dGDP + Thioredoxin disulfide + H2O <=> GDP + Thioredoxin (R02019, EC 1.17.4.1). Catalysed by ribonucleoside-diphosphate reductase alpha chain: Ga0080559_TMP2761, Ga0080559_TMP2899, Ga0080559_TMP4060; ribonucleoside-diphosphate reductase beta chain: Ga0080559_TMP2900.
Step 4: dGDP <=> dGTP. ATP + dGDP <=> ADP + dGTP (R01857, EC 2.7.4.6). Catalysed by nucleoside-diphosphate kinase: Ga0080559_TMP4294.
Step 5: New starting compound: CDP => dCDP. dCDP + Thioredoxin disulfide + H2O <=> Thioredoxin + CDP (R02024, EC 1.17.4.1). Catalysed by ribonucleoside-diphosphate reductase alpha chain: Ga0080559_TMP2761, Ga0080559_TMP2899, Ga0080559_TMP4060; ribonucleoside-diphosphate reductase beta chain: Ga0080559_TMP2900.
Step 6: dCDP <=> dCTP. ATP + dCDP <=> ADP + dCTP (R02326, EC 2.7.4.6). Catalysed by nucleoside-diphosphate kinase: Ga0080559_TMP4294.
Step 7: New starting compound: UDP <=> dUDP. dUDP + Thioredoxin disulfide + H2O <=> Thioredoxin + UDP (R02018, EC 1.17.4.1). Catalysed by ribonucleoside-diphosphate reductase alpha chain: Ga0080559_TMP2761, Ga0080559_TMP2899, Ga0080559_TMP4060; ribonucleoside-diphosphate reductase beta chain: Ga0080559_TMP2900.
Step 8: dUDP <=> dUTP. ATP + dUDP <=> ADP + dUTP (R02331, EC 2.7.4.6). Catalysed by nucleoside-diphosphate kinase: Ga0080559_TMP4294.

[Pyrimidine deoxyribonucleotide biosynthesis, UDP => dTTP (module M00938, complete in this genome)]
Step 1: UDP <=> dUDP. Reaction R02018 (Ga0080559_TMP2761, Ga0080559_TMP2899, Ga0080559_TMP4060, Ga0080559_TMP2900), as in step 7 of module M00053.
Step 2: dUDP <=> dUTP. Reaction R02331 (Ga0080559_TMP4294), as in step 8 of module M00053.
Step 3: dUTP => dUMP. dUTP + H2O <=> dUMP + Diphosphate (R02100, EC 3.6.1.23). Catalysed by dUTP diphosphatase: Ga0080559_TMP2468.
Step 4: dUMP => dTMP. 5,10-Methylenetetrahydrofolate + dUMP + NADPH + H+ <=> Tetrahydrofolate + dTMP + NADP+ (R06613, EC 2.1.1.148). Catalysed by thymidylate synthase (FAD): Ga0080559_TMP958.
Step 5: dTMP => dTDP. ATP + dTMP <=> ADP + dTDP (R02094, EC 2.7.4.9). Catalysed by dTMP kinase: Ga0080559_TMP3282.
Step 6: dTDP <=> dTTP. ATP + dTDP <=> ADP + dTTP (R02093, EC 2.7.4.6). Catalysed by nucleoside-diphosphate kinase: Ga0080559_TMP4294.

[Guanine ribonucleotide biosynthesis, IMP => GDP,GTP (module M00050, complete in this genome)]
Step 1: IMP => Xanthosine 5'-phosphate. IMP + NAD+ + H2O <=> Xanthosine 5'-phosphate + NADH + H+ (R01130, EC 1.1.1.205). Catalysed by IMP dehydrogenase: Ga0080559_TMP3781.
Step 2: Xanthosine 5'-phosphate => GMP. ATP + Xanthosine 5'-phosphate + Ammonia <=> AMP + Diphosphate + GMP (R01230, EC 6.3.5.2). Catalysed by GMP synthase (glutamine-hydrolysing): Ga0080559_TMP4022, Ga0080559_TMP4608, Ga0080559_TMP585. Alternatively: ATP + Xanthosine 5'-phosphate + L-Glutamine + H2O <=> AMP + Diphosphate + GMP + L-Glutamate (R01231, EC 6.3.5.2). Catalysed by GMP synthase (glutamine-hydrolysing): Ga0080559_TMP4022, Ga0080559_TMP4608, Ga0080559_TMP585.
Step 3: GMP <=> GDP. ATP + GMP <=> ADP + GDP (R00332, EC 2.7.4.8). Catalysed by guanylate kinase: Ga0080559_TMP4080.
Step 4: GDP <=> GTP. ATP + GDP <=> ADP + GTP (R00330, EC 2.7.4.6). Catalysed by nucleoside-diphosphate kinase: Ga0080559_TMP4294.

[Pyrimidine ribonucleotide biosynthesis, UMP => UDP/UTP,CDP/CTP (module M00052, complete in this genome)]
Step 1: UMP <=> UDP. ATP + UMP <=> ADP + UDP (R00158, EC 2.7.4.22). Catalysed by uridylate kinase: Ga0080559_TMP4226.
Step 2: UDP <=> UTP. ATP + UDP <=> ADP + UTP (R00156, EC 2.7.4.6). Catalysed by nucleoside-diphosphate kinase: Ga0080559_TMP4294.
Step 3: UTP => CTP. ATP + UTP + Ammonia <=> ADP + Orthophosphate + CTP (R00571, EC 6.3.4.2). Catalysed by CTP synthase: Ga0080559_TMP2935. Alternatively: ATP + UTP + L-Glutamine + H2O <=> ADP + Orthophosphate + CTP + L-Glutamate (R00573, EC 6.3.4.2). Catalysed by CTP synthase: Ga0080559_TMP2935.
Step 4: CTP <=> CDP. ATP + CDP <=> ADP + CTP (R00570, EC 2.7.4.6). Catalysed by nucleoside-diphosphate kinase: Ga0080559_TMP4294.

[Adenine ribonucleotide degradation, AMP => Urate (module M00958, complete in this genome)]
Step 1: AMP => IMP. Reaction R00181. No gene is listed for this step.
Step 2: IMP => Inosine. IMP + H2O <=> Inosine + Orthophosphate (R01126, EC 3.1.3.5). Catalysed by 5'/3'-nucleotidase: Ga0080559_TMP3920; 5'-nucleotidase / UDP-sugar diphosphatase: Ga0080559_TMP1191.
Step 3: From the substrate of step 1: AMP => Adenosine. AMP + H2O <=> Adenosine + Orthophosphate (R00183, EC 3.1.3.5). Catalysed by 5'/3'-nucleotidase: Ga0080559_TMP3920; 5'-nucleotidase / UDP-sugar diphosphatase: Ga0080559_TMP1191.
Step 4: Adenosine => Inosine. Adenosine + H2O <=> Inosine + Ammonia (R01560, EC 3.5.4.4). Catalysed by adenosine deaminase: Ga0080559_TMP1050; purine-nucleoside/S-methyl-5'-thioadenosine phosphorylase / adenosine deaminase: Ga0080559_TMP2559.
Step 5: Inosine <=> Hypoxanthine. Inosine + Orthophosphate <=> Hypoxanthine + alpha-D-Ribose 1-phosphate (R01863, EC 2.4.2.1). Catalysed by purine-nucleoside phosphorylase: Ga0080559_TMP1110; purine-nucleoside/S-methyl-5'-thioadenosine phosphorylase / adenosine deaminase: Ga0080559_TMP2559.
Step 6: Hypoxanthine => Xanthine. Hypoxanthine + NAD+ + H2O <=> Xanthine + NADH + H+ (R01768, EC 1.17.1.4). Catalysed by xanthine dehydrogenase YagR molybdenum-binding subunit: Ga0080559_TMP1331, Ga0080559_TMP4111; xanthine dehydrogenase YagS FAD-binding subunit: Ga0080559_TMP1332, Ga0080559_TMP4112; xanthine dehydrogenase small subunit: Ga0080559_TMP2751; xanthine dehydrogenase large subunit: Ga0080559_TMP2752; xanthine dehydrogenase YagT iron-sulfur-binding subunit: Ga0080559_TMP1333, Ga0080559_TMP4113.
Step 7: Xanthine => Urate. Xanthine + NAD+ + H2O <=> Urate + NADH + H+ (R02103, EC 1.17.1.4). Catalysed by xanthine dehydrogenase YagR molybdenum-binding subunit: Ga0080559_TMP1331, Ga0080559_TMP4111; xanthine dehydrogenase YagS FAD-binding subunit: Ga0080559_TMP1332, Ga0080559_TMP4112; xanthine dehydrogenase small subunit: Ga0080559_TMP2751; xanthine dehydrogenase large subunit: Ga0080559_TMP2752; xanthine dehydrogenase YagT iron-sulfur-binding subunit: Ga0080559_TMP1333, Ga0080559_TMP4113.

[Adenine ribonucleotide biosynthesis, IMP => ADP,ATP (module M00049, complete in this genome)]
Step 1: IMP => N6-(1,2-Dicarboxyethyl)-AMP. GTP + IMP + L-Aspartate <=> GDP + Orthophosphate + N6-(1,2-Dicarboxyethyl)-AMP (R01135, EC 6.3.4.4). Catalysed by adenylosuccinate synthase: Ga0080559_TMP548.
Step 2: N6-(1,2-Dicarboxyethyl)-AMP => AMP. N6-(1,2-Dicarboxyethyl)-AMP <=> Fumarate + AMP (R01083, EC 4.3.2.2). Catalysed by adenylosuccinate lyase: Ga0080559_TMP3408.
Step 3: AMP <=> ADP. ATP + AMP <=> 2 ADP (R00127, EC 2.7.4.3). Catalysed by adenylate kinase: Ga0080559_TMP2302, Ga0080559_TMP4578.
Step 4: ADP <=> ATP. ATP + NDP <=> ADP + Nucleoside triphosphate (R00331, EC 2.7.4.6). Catalysed by nucleoside-diphosphate kinase: Ga0080559_TMP4294.

[Guanine ribonucleotide degradation, GMP => Urate (module M00959, complete in this genome)]
Step 1: GMP => Guanosine. GMP + H2O <=> Guanosine + Orthophosphate (R01227, EC 3.1.3.5). Catalysed by 5'/3'-nucleotidase: Ga0080559_TMP3920; 5'-nucleotidase / UDP-sugar diphosphatase: Ga0080559_TMP1191.
Step 2: Guanosine <=> Guanine. Guanosine + Orthophosphate <=> Guanine + alpha-D-Ribose 1-phosphate (R02147, EC 2.4.2.1). Catalysed by purine-nucleoside phosphorylase: Ga0080559_TMP1110; purine-nucleoside/S-methyl-5'-thioadenosine phosphorylase / adenosine deaminase: Ga0080559_TMP2559.
Step 3: Guanine => Xanthine. Guanine + H2O <=> Xanthine + Ammonia (R01676, EC 3.5.4.3). Catalysed by guanine deaminase: Ga0080559_TMP563.
Step 4: Xanthine => Urate. Reaction R02103 (Ga0080559_TMP1331, Ga0080559_TMP4111, Ga0080559_TMP1332, Ga0080559_TMP4112, Ga0080559_TMP2751, Ga0080559_TMP2752, Ga0080559_TMP1333, Ga0080559_TMP4113), as in step 7 of module M00958.

[Further reactions]
AMP => Adenine. AMP + H2O <=> Adenine + D-Ribose 5-phosphate (R00182, EC 3.2.2.4). Catalysed by AMP nucleosidase: Ga0080559_TMP1164.
Adenine <=> AMP. AMP + Diphosphate <=> Adenine + 5-Phospho-alpha-D-ribose 1-diphosphate (R00190, EC 2.4.2.7). Catalysed by adenine phosphoribosyltransferase: Ga0080559_TMP3209.
Adenine => Hypoxanthine. Adenine + H2O <=> Hypoxanthine + Ammonia (R01244, EC 3.5.4.2). Catalysed by adenine deaminase: Ga0080559_TMP1394.
Hypoxanthine => IMP. IMP + Diphosphate <=> Hypoxanthine + 5-Phospho-alpha-D-ribose 1-diphosphate (R01132, EC 2.4.2.8). Catalysed by hypoxanthine phosphoribosyltransferase: Ga0080559_TMP3517.
dGTP => Deoxyguanosine. dGTP + H2O <=> Deoxyguanosine + Triphosphate (R01856, EC 3.1.5.1). Catalysed by dGTPase: Ga0080559_TMP3077, Ga0080559_TMP3809.
dGMP => Deoxyguanosine. dGMP + H2O <=> Deoxyguanosine + Orthophosphate (R01968, EC 3.1.3.5, 3.1.3.89). Catalysed by 5'/3'-nucleotidase: Ga0080559_TMP3920; 5'-nucleotidase: Ga0080559_TMP1960; 5'-nucleotidase / UDP-sugar diphosphatase: Ga0080559_TMP1191.
Deoxyguanosine <=> Guanine. Deoxyguanosine + Orthophosphate <=> Guanine + 2-Deoxy-D-ribose 1-phosphate (R01969, EC 2.4.2.1). Catalysed by purine-nucleoside phosphorylase: Ga0080559_TMP1110.
Guanine => GMP. GMP + Diphosphate <=> Guanine + 5-Phospho-alpha-D-ribose 1-diphosphate (R01229, EC 2.4.2.22, 2.4.2.8). Catalysed by hypoxanthine phosphoribosyltransferase: Ga0080559_TMP3517; xanthine phosphoribosyltransferase: Ga0080559_TMP4055.
dGMP <=> dGDP. ATP + dGMP <=> ADP + dGDP (R02090, EC 2.7.4.8). Catalysed by guanylate kinase: Ga0080559_TMP4080.
Cytosine => Uracil. Cytosine + H2O <=> Uracil + Ammonia (R00974, EC 3.5.4.1). Catalysed by cytosine/creatinine deaminase: Ga0080559_TMP2283.
Uracil => UMP. UMP + Diphosphate <=> Uracil + 5-Phospho-alpha-D-ribose 1-diphosphate (R00966, EC 2.4.2.9). Catalysed by uracil phosphoribosyltransferase: Ga0080559_TMP1049.
UMP => Uridine. UMP + H2O <=> Uridine + Orthophosphate (R00963, EC 3.1.3.5). Catalysed by 5'/3'-nucleotidase: Ga0080559_TMP3920; 5'-nucleotidase / UDP-sugar diphosphatase: Ga0080559_TMP1191.
CMP => Cytidine. CMP + H2O <=> Cytidine + Orthophosphate (R00511, EC 3.1.3.5). Catalysed by 5'/3'-nucleotidase: Ga0080559_TMP3920; 5'-nucleotidase / UDP-sugar diphosphatase: Ga0080559_TMP1191.
CMP <=> CDP. ATP + CMP <=> ADP + CDP (R00512, EC 2.7.4.25). Catalysed by CMP/dCMP kinase: Ga0080559_TMP673.
Cytidine => Uridine. Cytidine + H2O <=> Uridine + Ammonia (R01878, EC 3.5.4.5). Catalysed by cytidine deaminase: Ga0080559_TMP1053.
dUMP => dUDP. ATP + dUMP <=> ADP + dUDP (R02098, EC 2.7.4.9). Catalysed by dTMP kinase: Ga0080559_TMP3282.
dUMP => Deoxyuridine. dUMP + H2O <=> Deoxyuridine + Orthophosphate (R02102, EC 3.1.3.5, 3.1.3.89). Catalysed by 5'/3'-nucleotidase: Ga0080559_TMP3920; 5'-nucleotidase: Ga0080559_TMP1960; 5'-nucleotidase / UDP-sugar diphosphatase: Ga0080559_TMP1191.
Deoxyuridine => dUMP. ATP + Deoxyuridine <=> ADP + dUMP (R02099, EC 2.7.1.21). Catalysed by thymidine kinase: Ga0080559_TMP1447.
dCMP => Deoxycytidine. dCMP + H2O <=> Deoxycytidine + Orthophosphate (R01664, EC 3.1.3.5, 3.1.3.89). Catalysed by 5'/3'-nucleotidase: Ga0080559_TMP3920; 5'-nucleotidase: Ga0080559_TMP1960; 5'-nucleotidase / UDP-sugar diphosphatase: Ga0080559_TMP1191.
dCMP <=> dCDP. ATP + dCMP <=> ADP + dCDP (R01665, EC 2.7.4.25). Catalysed by CMP/dCMP kinase: Ga0080559_TMP673.
Deoxycytidine => Deoxyuridine. Deoxycytidine + H2O <=> Deoxyuridine + Ammonia (R02485, EC 3.5.4.5). Catalysed by cytidine deaminase: Ga0080559_TMP1053.
dCTP => dUTP. dCTP + H2O <=> dUTP + Ammonia (R02325, EC 3.5.4.13). Catalysed by dCTP deaminase: Ga0080559_TMP3817.
dTMP => Thymidine. dTMP + H2O <=> Thymidine + Orthophosphate (R01569, EC 3.1.3.5, 3.1.3.89). Catalysed by 5'/3'-nucleotidase: Ga0080559_TMP3920; 5'-nucleotidase: Ga0080559_TMP1960; 5'-nucleotidase / UDP-sugar diphosphatase: Ga0080559_TMP1191.
Thymidine => dTMP. ATP + Thymidine <=> ADP + dTMP (R01567, EC 2.7.1.21). Catalysed by thymidine kinase: Ga0080559_TMP1447.
Thymidine <=> Thymine. Thymidine + Orthophosphate <=> Thymine + 2-Deoxy-D-ribose 1-phosphate (R01570, EC 2.4.2.4). Catalysed by thymidine phosphorylase: Ga0080559_TMP1052.
dTTP => dTMP. dTTP + H2O <=> dTMP + Diphosphate (R11323, EC 3.6.1.9, 3.6.1.-). Catalysed by nucleoside triphosphate diphosphatase: Ga0080559_TMP4313; nucleoside triphosphate pyrophosphatase: Ga0080559_TMP1896, Ga0080559_TMP831.
Adenosine <=> Adenine. Adenosine + Orthophosphate <=> Adenine + alpha-D-Ribose 1-phosphate (R01561, EC 2.4.2.1). Catalysed by purine-nucleoside phosphorylase: Ga0080559_TMP1110; purine-nucleoside/S-methyl-5'-thioadenosine phosphorylase / adenosine deaminase: Ga0080559_TMP2559.
Xanthine => Xanthosine 5'-phosphate. Xanthosine 5'-phosphate + Diphosphate <=> Xanthine + 5-Phospho-alpha-D-ribose 1-diphosphate (R02142, EC 2.4.2.22, 2.4.2.8). Catalysed by hypoxanthine phosphoribosyltransferase: Ga0080559_TMP3517; xanthine phosphoribosyltransferase: Ga0080559_TMP4055.
Xanthosine 5'-phosphate => Xanthosine. Xanthosine 5'-phosphate + H2O <=> Xanthosine + Orthophosphate (R02719, EC 3.1.3.5). Catalysed by 5'/3'-nucleotidase: Ga0080559_TMP3920; 5'-nucleotidase / UDP-sugar diphosphatase: Ga0080559_TMP1191.
Xanthosine <=> Xanthine. Xanthosine + Orthophosphate <=> Xanthine + alpha-D-Ribose 1-phosphate (R02297, EC 2.4.2.1). Catalysed by purine-nucleoside phosphorylase: Ga0080559_TMP1110.
ATP => AMP. ATP + H2O <=> AMP + Diphosphate (R00087, EC 3.6.1.9). Catalysed by nucleoside triphosphate diphosphatase: Ga0080559_TMP4313.
GTP => GMP. GTP + H2O <=> GMP + Diphosphate (R00426, EC 3.6.1.9). Catalysed by nucleoside triphosphate diphosphatase: Ga0080559_TMP4313.
UTP => UMP. UTP + H2O <=> UMP + Diphosphate (R00662, EC 3.6.1.9, 3.6.1.-). Catalysed by nucleoside triphosphate diphosphatase: Ga0080559_TMP4313; nucleoside triphosphate pyrophosphatase: Ga0080559_TMP1896, Ga0080559_TMP831.
CTP => CMP. CTP + H2O <=> CMP + Diphosphate (R00515, EC 3.6.1.9, 3.6.1.-). Catalysed by nucleoside triphosphate diphosphatase: Ga0080559_TMP4313; nucleoside triphosphate pyrophosphatase: Ga0080559_TMP1896, Ga0080559_TMP831.
XTP => Xanthosine 5'-phosphate. XTP + H2O <=> Xanthosine 5'-phosphate + Diphosphate (R02720, EC 3.6.1.66). Catalysed by XTP/dITP diphosphohydrolase: Ga0080559_TMP1904.
dIDP <=> dITP. ATP + dIDP <=> ADP + dITP (R03530, EC 2.7.4.6). Catalysed by nucleoside-diphosphate kinase: Ga0080559_TMP4294.
dITP => 2'-Deoxyinosine 5'-phosphate. dITP + H2O <=> 2'-Deoxyinosine 5'-phosphate + Diphosphate (R03531, EC 3.6.1.66). Catalysed by XTP/dITP diphosphohydrolase: Ga0080559_TMP1904.
2'-Deoxyinosine 5'-phosphate => Deoxyinosine. 2'-Deoxyinosine 5'-phosphate + H2O <=> Deoxyinosine + Orthophosphate (R12958, EC 3.1.3.5, 3.1.3.89). Catalysed by 5'/3'-nucleotidase: Ga0080559_TMP3920; 5'-nucleotidase: Ga0080559_TMP1960; 5'-nucleotidase / UDP-sugar diphosphatase: Ga0080559_TMP1191.
Deoxyinosine <=> Hypoxanthine. Deoxyinosine + Orthophosphate <=> Hypoxanthine + 2-Deoxy-D-ribose 1-phosphate (R02748, EC 2.4.2.1). Catalysed by purine-nucleoside phosphorylase: Ga0080559_TMP1110.
IDP <=> ITP. ATP + IDP <=> ADP + ITP (R00722, EC 2.7.4.6). Catalysed by nucleoside-diphosphate kinase: Ga0080559_TMP4294.
dAMP <=> dADP. ATP + dAMP <=> ADP + dADP (R01547, EC 2.7.4.3). Catalysed by adenylate kinase: Ga0080559_TMP2302, Ga0080559_TMP4578.
dAMP => Deoxyadenosine. dAMP + H2O <=> Deoxyadenosine + Orthophosphate (R02088, EC 3.1.3.5, 3.1.3.89). Catalysed by 5'/3'-nucleotidase: Ga0080559_TMP3920; 5'-nucleotidase: Ga0080559_TMP1960; 5'-nucleotidase / UDP-sugar diphosphatase: Ga0080559_TMP1191.
Deoxyadenosine => Deoxyinosine. Deoxyadenosine + H2O <=> Deoxyinosine + Ammonia (R02556, EC 3.5.4.4). Catalysed by adenosine deaminase: Ga0080559_TMP1050.
Deoxyadenosine <=> Adenine. Deoxyadenosine + Orthophosphate <=> Adenine + 2-Deoxy-D-ribose 1-phosphate (R02557, EC 2.4.2.1). Catalysed by purine-nucleoside phosphorylase: Ga0080559_TMP1110.

[Modules complete in this genome]
Adenine ribonucleotide biosynthesis, IMP => ADP,ATP (M00049)
Guanine ribonucleotide biosynthesis, IMP => GDP,GTP (M00050)
Pyrimidine ribonucleotide biosynthesis, UMP => UDP/UTP,CDP/CTP (M00052)
Deoxyribonucleotide biosynthesis, ADP/GDP/CDP/UDP => dATP/dGTP/dCTP/dUTP (M00053)
Pyrimidine deoxyribonucleotide biosynthesis, UDP => dTTP (M00938)
Guanine ribonucleotide degradation, GMP => Urate (M00959)
Adenine ribonucleotide degradation, AMP => Urate (M00958)
